ARABCAT-PWY, PWY-5257 in an organism or community that the file does not name
Subsystem of Generated from BioCyc Pathway/Genome Database (bernardnguyen/RetSynth), a genome-scale metabolic model of an organism or community that the file does not name. It holds 4 reactions and 2 genes.

1. ARABISOM-RXN-ARABINOSE//L-RIBULOSE.22., EC 5.3.1.4
   alpha-L-arabinopyranose <-> L-ribulose  (CCO-CYTOSOL)
   Genes: b0062

2. ARABISOM-RXN-BETA-L-ARABINOSE//L-RIBULOSE.29., EC 5.3.1.4
   beta-L-arabinopyranose <-> L-ribulose  (CCO-CYTOSOL)
   Genes: b0062

3. L-Arabinose ketol-isomerase (ARABISOM-RXN), EC 5.3.1.4
   L-Arabinose <-> L-ribulose  (CCO-CYTOSOL)
   Genes: b0062

4. ATP:L-ribulose 5-phosphotransferase (RXN0-5116), EC 2.7.1.16
   L-ribulose + ATP -> H+ + L-ribulose 5-phosphate + ADP  (CCO-CYTOSOL)
   Genes: b0063